Biosynthesis of cofactors - Polynucleobacter sp. HIN6
KEGG pathway polh01240
Organism: Polynucleobacter sp. HIN6 (Prokaryotes > Bacteria > Betaproteobacteria > Polynucleobacter)
Genes are placed on KEGG's reference pathway by orthology. The organism may not use every step.
Only part of this genome's gene assignments is listed here.
Class: Pathway map

Pyrimidine ribonucleotide biosynthesis, UMP => UDP/UTP,CDP/CTP (module M00052, partly present):
Step 1: UMP <=> UDP. ATP + UMP <=> ADP + UDP (R00158, EC 2.7.4.22). Catalysed by uridylate kinase: pyrH (PHIN6_05380).
Step 2: UDP <=> UTP. ATP + UDP <=> ADP + UTP (R00156, EC 2.7.4.6). Catalysed by nucleoside-diphosphate kinase: ndk (PHIN6_10440).
Step 3: UTP => CTP. Reaction R00571 or R00573.
Step 4: CTP <=> CDP. ATP + CDP <=> ADP + CTP (R00570, EC 2.7.4.6). Catalysed by nucleoside-diphosphate kinase: ndk.

Further reactions:
L-Glutamate => L-Glutamyl-tRNA(Glu). tRNA(Glu) + L-Glutamate + ATP <=> L-Glutamyl-tRNA(Glu) + Diphosphate + AMP (R05578, EC 6.1.1.17). Catalysed by glutamyl-tRNA synthetase: gltX (PHIN6_08860).
L-Glutamyl-tRNA(Glu) => (S)-4-Amino-5-oxopentanoate. L-Glutamyl-tRNA(Glu) + NADPH + H+ <=> (S)-4-Amino-5-oxopentanoate + tRNA(Glu) + NADP+ (R04109, EC 1.2.1.70). Catalysed by glutamyl-tRNA reductase: hemA (PHIN6_01220).
Malonyl-[acp] methyl ester => 3-Ketoglutaryl-[acp] methyl ester. Malonyl-[acp] methyl ester + Malonyl-[acyl-carrier protein] <=> 3-Ketoglutaryl-[acp] methyl ester + CO2 + Acyl-carrier protein (R10115, EC 2.3.1.179). Catalysed by 3-oxoacyl-[acyl-carrier-protein] synthase II: fabF (PHIN6_04600).
Glutaryl-[acp] methyl ester => 3-Ketopimeloyl-[acp] methyl ester. Glutaryl-[acp] methyl ester + Malonyl-[acyl-carrier protein] <=> 3-Ketopimeloyl-[acp] methyl ester + CO2 + Acyl-carrier protein (R10119, EC 2.3.1.179). Catalysed by 3-oxoacyl-[acyl-carrier-protein] synthase II: fabF.
GTP => 2,5-Diamino-6-(5-phospho-D-ribosylamino)pyrimidin-4(3H)-one. GTP + 4 H2O <=> Formate + 2,5-Diamino-6-(5-phospho-D-ribosylamino)pyrimidin-4(3H)-one + 2 Orthophosphate (R00425, EC 3.5.4.25). Catalysed by 3,4-dihydroxy 2-butanone 4-phosphate synthase / GTP cyclohydrolase II: ribBA (PHIN6_02440).
D-Ribulose 5-phosphate => L-3,4-Dihydroxybutan-2-one 4-phosphate. D-Ribulose 5-phosphate <=> L-3,4-Dihydroxybutan-2-one 4-phosphate + Formate (R07281, EC 4.1.99.12). Catalysed by 3,4-dihydroxy 2-butanone 4-phosphate synthase / GTP cyclohydrolase II: ribBA.
Pantetheine 4'-phosphate => Dephospho-CoA. ATP + Pantetheine 4'-phosphate <=> Diphosphate + Dephospho-CoA (R03035, EC 2.7.7.3). Catalysed by pantetheine-phosphate adenylyltransferase: coaD (PHIN6_16390).
L-Glutamine => Carbamoyl phosphate. 2 ATP + L-Glutamine + HCO3- + H2O <=> 2 ADP + Orthophosphate + L-Glutamate + Carbamoyl phosphate (R00575, EC 6.3.5.5). Catalysed by carbamoyl-phosphate synthase large subunit: carB (PHIN6_11640).
Orotate + 5-Phospho-alpha-D-ribose 1-diphosphate => Orotidine 5'-phosphate. Orotidine 5'-phosphate + Diphosphate <=> Orotate + 5-Phospho-alpha-D-ribose 1-diphosphate (R01870, EC 2.4.2.10). Catalysed by orotate phosphoribosyltransferase: pyrE (PHIN6_17230).
ADP => ATP. ATP + NDP <=> ADP + Nucleoside triphosphate (R00331, EC 2.7.4.6). Catalysed by nucleoside-diphosphate kinase: ndk.
L-Glutamate => gamma-L-Glutamyl-L-cysteine. ATP + L-Glutamate + L-Cysteine <=> ADP + Orthophosphate + gamma-L-Glutamyl-L-cysteine (R00894, EC 6.3.2.2). Catalysed by glutamate---cysteine ligase: gshA (PHIN6_16700).
L-Methionine => S-Adenosyl-L-methionine. Orthophosphate + Diphosphate + S-Adenosyl-L-methionine <=> ATP + L-Methionine + H2O (R00177, EC 2.5.1.6). Catalysed by S-adenosylmethionine synthetase: metK (PHIN6_17190).
